KBase model GCF_000706685.1: Exchange and demand reactions
Organism: Staphylococcus xylosus
126 reactions.

Boundary reactions, extracellular space, leaves the system: Gly-Gln; ARSENOBETAINE; L-Serine; GLCN; BET; Gly-Cys; D-Alanine; L-Aspartate; Choline sulfate; D-Mannitol; L-methionine R-oxide; Deoxyguanosine; Gly-Met; Thymidine; Spermidine; Inosine; gly-asp-L; N-Acetyl-D-glucosamine; L-Alanine; Butyro-betaine; Fumarate; Deoxycytidine; Gly-Phe; Ornithine; Thyminose; Glycerol-3-phosphate; Thiamin; D-Methionine; Sorbitol; Hg2+; Sucrose; Maltose; Nitrite; Ala-His; Adenosine; Uracil; Ursin; Uridine; Cys-Gly; L-Malate; L-Glutamine; L-Valine; Ala-Gln; Cd2+; BIOT; L-alanylglycine; Ala-Leu; L-Methionine S-oxide; L-Glutamate; GLUM; L-Arabinose; Pb; L-Methionine; Allantoin; Arsenate; CO2; Succinate; L-Arginine; Gly-Tyr; Carnitine; Riboflavin; Galactose; ala-L-asp-L; Gly-Leu; ala-L-glu-L; L-Lysine; Nitrate; Ferrichrome; gly-glu-L; Cytidine; Deoxyadenosine; Heme; met-L-ala-L; Deoxyinosine; Xylose; L-Leucine; 4-Hydroxy-benzylalcohol; D-Ribose; Arsenite; gly-pro-L; Glycerol; PPi; Putrescine; TRHL; L-Inositol; L-Proline; 2-keto-3-deoxygluconate; Deoxyuridine; Glycine; Melibiose; Salicin; L-Isoleucine; Dulcose; D-Mannose; L-Lactate; XAN; 2-Oxoglutarate; D-Serine; Choline; Urea; ala-L-Thr-L; Formate; crotonobetaine; Fe(III)dicitrate; gly-asn-L; Citrate; D-Fructose.
Boundary reactions, extracellular space, both ways: Fe2+; Ca2+; O2; H+; Sulfate; Mn2+; Cl-; fe3; K+; Co2+; Phosphate; Cu2+; Zn2+; Mg; D-Glucose; NH3; Na+; H2O.
Boundary reactions, cytosol, leaves the system: Biomass.